Cup4G11_base (Unsaif/metabolic_modelling_advancements): Membrane Lipid Metabolism
Organism: an organism or community that the file does not name
54 reactions and 53 genes.
The model file names no subsystems; reactions are grouped by the subsystem or pathway that their identifiers have in BiGG, VMH, KEGG or MetaCyc, so a group may be only a fragment of its pathway.

1. Acyl-CoA dehydrogenase (butanoyl-CoA) (ACOAD1f), EC 1.3.99.3
   Butanoyl-CoA + Flavin adenine dinucleotide oxidized ⇌ Crotonoyl-CoA + Flavin adenine dinucleotide reduced  (cytosol)
   Genes: WP_043342953.1 or WP_043343616.1 or WP_043353750.1 or WP_043353917.1 or WP_043356858.1 or WP_043357259.1 or WP_052494831.1

2. 3-hydroxyacyl-CoA dehydratase (3-hydroxybutanoyl-CoA) (ECOAH1), EC 4.2.1.55
   (S)-3-Hydroxybutanoyl-CoA ⇌ Crotonoyl-CoA + H2O  (cytosol)
   Genes: WP_043343868.1 or WP_043346634.1 or WP_043349911.1 or WP_043353207.1 or WP_043353449.1 or WP_043354211.1 or WP_043354937.1 or WP_043355184.1 or WP_043355192.1 or WP_043355888.1 or WP_043357214.1 or WP_043358485.1 or WP_052495031.1

3. Acyl-CoA dehydrogenase (hexanoyl-CoA) (ACOAD2f), EC 1.3.99.3
   Flavin adenine dinucleotide oxidized + Hexanoyl-CoA (n-C6:0CoA) ⇌ Flavin adenine dinucleotide reduced + Trans-Hex-2-enoyl-CoA  (cytosol)
   Genes: WP_043342953.1 or WP_043343616.1 or WP_043353750.1 or WP_043353917.1 or WP_043356858.1 or WP_043357259.1 or WP_052494831.1

4. 3-hydroxyacyl-CoA dehydratase (3-hydroxyhexanoyl-CoA) (ECOAH2), EC 4.2.1.74
   (S)-3-Hydroxyhexanoyl-CoA ⇌ H2O + Trans-Hex-2-enoyl-CoA  (cytosol)
   Genes: WP_043343868.1 or WP_043349911.1 or WP_043353207.1 or WP_043353449.1 or WP_043354937.1 or WP_043355184.1 or WP_043355192.1 or WP_043355888.1 or WP_043357214.1 or WP_043358485.1 or WP_052495031.1

5. Acyl-CoA dehydrogenase (octanoyl-CoA) (ACOAD3f), EC 1.3.99.3
   Flavin adenine dinucleotide oxidized + Octanoyl-CoA (n-C8:0CoA) ⇌ Flavin adenine dinucleotide reduced + Trans-Oct-2-enoyl-CoA  (cytosol)
   Genes: WP_043343616.1 or WP_043353750.1 or WP_043353917.1 or WP_043356858.1 or WP_043357259.1 or WP_052494831.1

6. 3-hydroxyacyl-CoA dehydratase (3-hydroxyoctanoyl-CoA) (ECOAH3), EC 4.2.1.74
   (S)-3-Hydroxyoctanoyl-CoA ⇌ H2O + Trans-Oct-2-enoyl-CoA  (cytosol)
   Genes: WP_043343868.1 or WP_043349911.1 or WP_043353207.1 or WP_043353449.1 or WP_043354937.1 or WP_043355184.1 or WP_043355192.1 or WP_043355888.1 or WP_043357214.1 or WP_043358485.1 or WP_052495031.1

7. Acyl-CoA dehydrogenase (dodecanoyl-CoA) (ACOAD5f), EC 1.3.99.3
   Dodecanoyl-CoA (n-C12:0CoA) + Flavin adenine dinucleotide oxidized → Trans-Dodec-2-enoyl-CoA + Flavin adenine dinucleotide reduced  (cytosol)
   Genes: WP_043343616.1 or WP_043353750.1 or WP_043353917.1 or WP_043356858.1 or WP_043357259.1 or WP_052494831.1

8. 3-hydroxyacyl-CoA dehydratase (3-hydroxydodecanoyl-CoA) (ECOAH5), EC 4.2.1.74
   (S)-3-Hydroxydodecanoyl-CoA ⇌ Trans-Dodec-2-enoyl-CoA + H2O  (cytosol)
   Genes: WP_043343868.1 or WP_043349911.1 or WP_043353207.1 or WP_043353449.1 or WP_043354937.1 or WP_043355184.1 or WP_043355192.1 or WP_043355888.1 or WP_043357214.1 or WP_043358485.1 or WP_052495031.1

9. Acyl-CoA dehydrogenase (tetradecanoyl-CoA) (ACOAD6f), EC 1.3.99.3
   Flavin adenine dinucleotide oxidized + Tetradecanoyl-CoA (n-C14:0CoA) ⇌ Flavin adenine dinucleotide reduced + Trans-Tetradec-2-enoyl-CoA  (cytosol)
   Genes: WP_043343616.1 or WP_043353750.1 or WP_043353917.1 or WP_043356858.1 or WP_043357259.1 or WP_052494831.1

10. 3-cis-2-trans-enoyl-CoA isomerase (CTECOAI6), EC 5.3.3.8
   Tetradecenoyl-CoA (n-C14:1CoA) ⇌ Trans-Tetradec-2-enoyl-CoA  (cytosol)
   Genes: WP_043343868.1 or WP_043353207.1 or WP_043353449.1 or WP_043354937.1 or WP_043354989.1 or WP_043355184.1 or WP_043355888.1 or WP_043357214.1 or WP_052495031.1

11. 3-hydroxyacyl-CoA dehydratase (3-hydroxytetradecanoyl-CoA) (ECOAH6), EC 4.2.1.74
   (S)-3-Hydroxytetradecanoyl-CoA ⇌ H2O + Trans-Tetradec-2-enoyl-CoA  (cytosol)
   Genes: WP_043343868.1 or WP_043349911.1 or WP_043353207.1 or WP_043353449.1 or WP_043354937.1 or WP_043355184.1 or WP_043355192.1 or WP_043355888.1 or WP_043357214.1 or WP_043358485.1 or WP_052495031.1

12. Acyl-CoA dehydrogenase (octadecanoyl-CoA) (ACOAD8f)
   Flavin adenine dinucleotide oxidized + Stearoyl-CoA (n-C18:0CoA) ⇌ Flavin adenine dinucleotide reduced + Trans-Octadec-2-enoyl-CoA  (cytosol)
   Genes: WP_043343616.1 or WP_043353750.1 or WP_043353917.1 or WP_043356858.1 or WP_043357259.1 or WP_052494831.1

13. 3-cis-2-trans-enoyl-CoA isomerase (CTECOAI8), EC 5.3.3.8
   Octadecenoyl-CoA (n-C18:1CoA) ⇌ Trans-Octadec-2-enoyl-CoA  (cytosol)
   Genes: WP_043343868.1 or WP_043353207.1 or WP_043353449.1 or WP_043354937.1 or WP_043354989.1 or WP_043355184.1 or WP_043355888.1 or WP_043357214.1 or WP_052495031.1

14. 3-hydroxyacyl-CoA dehydratase (3-hydroxyoctadecanoyl-CoA) (ECOAH8), EC 4.2.1.134
   (S)-3-Hydroxyoctadecanoyl-CoA ⇌ H2O + Trans-Octadec-2-enoyl-CoA  (cytosol)
   Genes: WP_043343868.1 or WP_043353207.1 or WP_043353449.1 or WP_043354937.1 or WP_043355184.1 or WP_043355192.1 or WP_043355888.1 or WP_043357214.1 or WP_043358485.1 or WP_052495031.1

15. 3-cis-2-trans-enoyl-CoA isomerase (CTECOAI7), EC 5.3.3.8
   Hexadecenoyl-CoA (n-C16:1CoA) ⇌ Trans-Hexadec-2-enoyl-CoA  (cytosol)
   Genes: WP_043343868.1 or WP_043353207.1 or WP_043353449.1 or WP_043354937.1 or WP_043354989.1 or WP_043355184.1 or WP_043355888.1 or WP_043357214.1 or WP_052495031.1

16. Acyl-CoA dehydrogenase (hexadecanoyl-CoA) (ACOAD7f), EC 1.3.99.3
   Flavin adenine dinucleotide oxidized + Palmitoyl-CoA (n-C16:0CoA) ⇌ Flavin adenine dinucleotide reduced + Trans-Hexadec-2-enoyl-CoA  (cytosol)
   Genes: WP_043343616.1 or WP_043353750.1 or WP_043353917.1 or WP_043356858.1 or WP_043357259.1 or WP_052494831.1

17. 3-hydroxyacyl-CoA dehydratase (3-hydroxyhexadecanoyl-CoA) (ECOAH7), EC 4.2.1.74
   (S)-3-Hydroxyhexadecanoyl-CoA ⇌ H2O + Trans-Hexadec-2-enoyl-CoA  (cytosol)
   Genes: WP_043343868.1 or WP_043349911.1 or WP_043353207.1 or WP_043353449.1 or WP_043354937.1 or WP_043355184.1 or WP_043355192.1 or WP_043355888.1 or WP_043357214.1 or WP_043358485.1 or WP_052495031.1

18. Acetyl-CoA C-acetyltransferase (ACACT1r), EC 2.3.1.9
   2 Acetyl-CoA ⇌ Acetoacetyl-CoA + Coenzyme A  (cytosol)
   Genes: WP_043343621.1 or WP_043343866.1 or WP_043345333.1 or WP_043349089.1 or WP_043353722.1 or WP_043353986.1 or WP_043354059.1 or WP_043354247.1 or WP_043357059.1 or WP_043357164.1

19. 3-hydroxyacyl-CoA dehydrogenase (acetoacetyl-CoA) (HACD1), EC 1.1.1.35
   Acetoacetyl-CoA + H+ + Nicotinamide adenine dinucleotide - reduced ⇌ (S)-3-Hydroxybutanoyl-CoA + Nicotinamide adenine dinucleotide  (cytosol)
   Genes: WP_043353727.1 or WP_043355192.1 or WP_043356328.1 or WP_043358485.1

20. 3-hydroxyacyl-CoA dehydrogenase (acetoacetyl-CoA) (HACD1i), EC 1.1.1.35
   (S)-3-Hydroxybutanoyl-CoA + Nicotinamide adenine dinucleotide → Acetoacetyl-CoA + H+ + Nicotinamide adenine dinucleotide - reduced  (cytosol)
   Genes: WP_043344040.1 or WP_043346634.1 or WP_043354989.1 or WP_043355192.1 or WP_043358485.1

21. 3-ketoacyl-CoA thiolase (KAT1), EC 2.3.1.9
   Acetoacetyl-CoA + Coenzyme A → 2 Acetyl-CoA  (cytosol)
   Genes: WP_043357164.1 or WP_043357893.1

22. Acetyl-CoA C-acyltransferase (butanoyl-CoA) (r) (ACACT2r), EC 2.3.1.9
   Acetyl-CoA + Butanoyl-CoA ⇌ 3-Oxohexanoyl-CoA + Coenzyme A  (cytosol)
   Genes: WP_043343621.1 or WP_043343866.1 or WP_043345333.1 or WP_043353722.1 or WP_043354059.1 or WP_043357164.1

23. 3-hydroxyacyl-CoA dehydrogenase (3-oxohexanoyl-CoA) (HACD2), EC 1.1.1.35
   3-Oxohexanoyl-CoA + H+ + Nicotinamide adenine dinucleotide - reduced ⇌ (S)-3-Hydroxyhexanoyl-CoA + Nicotinamide adenine dinucleotide  (cytosol)
   Genes: WP_043343619.1 or WP_043353727.1 or WP_043355192.1 or WP_043356328.1 or WP_043358485.1

24. 3-hydroxyacyl-CoA dehydrogenase (3-oxohexanoyl-CoA) (HACD2i), EC 1.1.1.35
   (S)-3-Hydroxyhexanoyl-CoA + Nicotinamide adenine dinucleotide → 3-Oxohexanoyl-CoA + H+ + Nicotinamide adenine dinucleotide - reduced  (cytosol)
   Genes: WP_043344040.1 or WP_043354989.1 or WP_043355192.1 or WP_043358485.1

25. Acetyl-CoA C-acyltransferase (hexanoyl-CoA) (r) (ACACT3r), EC 2.3.1.9
   Acetyl-CoA + Hexanoyl-CoA (n-C6:0CoA) ⇌ 3-Oxooctanoyl-CoA + Coenzyme A  (cytosol)
   Genes: WP_043343621.1 or WP_043343866.1 or WP_043353722.1 or WP_043354059.1 or WP_043357164.1

26. 3-hydroxyacyl-CoA dehydrogenase (3-oxooctanoyl-CoA) (HACD3), EC 1.1.1.35
   3-Oxooctanoyl-CoA + H+ + Nicotinamide adenine dinucleotide - reduced ⇌ (S)-3-Hydroxyoctanoyl-CoA + Nicotinamide adenine dinucleotide  (cytosol)
   Genes: WP_043343619.1 or WP_043353727.1 or WP_043355192.1 or WP_043356328.1 or WP_043358485.1

27. 3-hydroxyacyl-CoA dehydrogenase (3-oxooctanoyl-CoA) (HACD3i), EC 1.1.1.35
   (S)-3-Hydroxyoctanoyl-CoA + Nicotinamide adenine dinucleotide → 3-Oxooctanoyl-CoA + H+ + Nicotinamide adenine dinucleotide - reduced  (cytosol)
   Genes: WP_043344040.1 or WP_043354989.1 or WP_043355192.1 or WP_043358485.1

28. Acetyl-CoA C-acyltransferase (octanoyl-CoA) (r) (ACACT4r), EC 2.3.1.9
   Acetyl-CoA + Octanoyl-CoA (n-C8:0CoA) ⇌ 3-Oxodecanoyl-CoA + Coenzyme A  (cytosol)
   Genes: WP_043343621.1 or WP_043343866.1 or WP_043353722.1 or WP_043354059.1 or WP_043357164.1

29. 3-hydroxyacyl-CoA dehydrogenase (3-oxodecanoyl-CoA) (HACD4), EC 1.1.1.35
   3-Oxodecanoyl-CoA + H+ + Nicotinamide adenine dinucleotide - reduced ⇌ (S)-3-Hydroxydecanoyl-CoA + Nicotinamide adenine dinucleotide  (cytosol)
   Genes: WP_043343619.1 or WP_043353727.1 or WP_043355192.1 or WP_043356328.1 or WP_043358485.1

30. 3-hydroxyacyl-CoA dehydratase (3-hydroxydecanoyl-CoA) (ECOAH4), EC 4.2.1.74
   (S)-3-Hydroxydecanoyl-CoA ⇌ Trans-Dec-2-enoyl-CoA + H2O  (cytosol)
   Genes: WP_043343868.1 or WP_043349911.1 or WP_043353207.1 or WP_043353449.1 or WP_043354937.1 or WP_043355184.1 or WP_043355192.1 or WP_043355888.1 or WP_043357214.1 or WP_043358485.1 or WP_052495031.1

31. Acyl-CoA dehydrogenase (decanoyl-CoA) (ACOAD4f), EC 1.3.99.3
   Decanoyl-CoA (n-C10:0CoA) + Flavin adenine dinucleotide oxidized ⇌ Trans-Dec-2-enoyl-CoA + Flavin adenine dinucleotide reduced  (cytosol)
   Genes: WP_043343616.1 or WP_043353750.1 or WP_043353917.1 or WP_043356858.1 or WP_043357259.1 or WP_052494831.1

32. 3-hydroxyacyl-CoA dehydrogenase (3-oxodecanoyl-CoA) (HACD4i), EC 1.1.1.35
   (S)-3-Hydroxydecanoyl-CoA + Nicotinamide adenine dinucleotide → 3-Oxodecanoyl-CoA + H+ + Nicotinamide adenine dinucleotide - reduced  (cytosol)
   Genes: WP_043344040.1 or WP_043354989.1 or WP_043355192.1 or WP_043358485.1

33. Acetyl-CoA C-acyltransferase (dodecanoyl-CoA) (r) (ACACT6r), EC 2.3.1.9
   Acetyl-CoA + Dodecanoyl-CoA (n-C12:0CoA) ⇌ 3-Oxotetradecanoyl-CoA + Coenzyme A  (cytosol)
   Genes: WP_043343621.1 or WP_043343866.1 or WP_043353722.1 or WP_043354059.1 or WP_043357164.1

34. 3-hydroxyacyl-CoA dehydrogenase (3-oxotetradecanoyl-CoA) (HACD6), EC 1.1.1.35
   3-Oxotetradecanoyl-CoA + H+ + Nicotinamide adenine dinucleotide - reduced ⇌ (S)-3-Hydroxytetradecanoyl-CoA + Nicotinamide adenine dinucleotide  (cytosol)
   Genes: WP_043343619.1 or WP_043353727.1 or WP_043355192.1 or WP_043356328.1 or WP_043358485.1

35. 3-hydroxyacyl-CoA dehydrogenase (3-oxotetradecanoyl-CoA) (HACD6i), EC 1.1.1.35
   (S)-3-Hydroxytetradecanoyl-CoA + Nicotinamide adenine dinucleotide → 3-Oxotetradecanoyl-CoA + H+ + Nicotinamide adenine dinucleotide - reduced  (cytosol)
   Genes: WP_043344040.1 or WP_043354989.1 or WP_043355192.1 or WP_043358485.1

36. Acetyl-CoA C-acyltransferase (tetradecanoyl-CoA) (r) (ACACT7r), EC 2.3.1.9
   Acetyl-CoA + Tetradecanoyl-CoA (n-C14:0CoA) ⇌ 3-Oxohexadecanoyl-CoA + Coenzyme A  (cytosol)
   Genes: WP_043343621.1 or WP_043343866.1 or WP_043353722.1 or WP_043354059.1 or WP_043357164.1

37. 3-hydroxyacyl-CoA dehydrogenase (3-oxohexadecanoyl-CoA) (HACD7), EC 1.1.1.35
   3-Oxohexadecanoyl-CoA + H+ + Nicotinamide adenine dinucleotide - reduced ⇌ (S)-3-Hydroxyhexadecanoyl-CoA + Nicotinamide adenine dinucleotide  (cytosol)
   Genes: WP_043343619.1 or WP_043353727.1 or WP_043355192.1 or WP_043356328.1 or WP_043358485.1

38. 3-hydroxyacyl-CoA dehydrogenase (3-oxohexadecanoyl-CoA) (HACD7i), EC 1.1.1.35
   (S)-3-Hydroxyhexadecanoyl-CoA + Nicotinamide adenine dinucleotide → 3-Oxohexadecanoyl-CoA + H+ + Nicotinamide adenine dinucleotide - reduced  (cytosol)
   Genes: WP_043344040.1 or WP_043354989.1 or WP_043355192.1 or WP_043358485.1

39. Acetyl-CoA acyltransferase (hexadecanoyl-CoA), (r) (ACACT8r)
   3-Oxooctadecanoyl-CoA + Coenzyme A ⇌ Acetyl-CoA + Palmitoyl-CoA (n-C16:0CoA)  (cytosol)
   Genes: WP_043343866.1 or WP_043353722.1 or WP_043354059.1 or WP_043357164.1

40. Acetyl-CoA carboxylase (ACCOAC), EC 6.4.1.2
   Acetyl-CoA + ATP + Bicarbonate → ADP + H+ + Malonyl-CoA + Phosphate  (cytosol)
   Genes: (WP_043343137.1 and WP_043343148.1) or (WP_043344969.1 and WP_043347984.1 and WP_043349608.1 and WP_043349611.1)

41. Malonyl-CoA-ACP transacylase (MCOATA), EC 2.3.1.86
   Acyl carrier protein + Malonyl-CoA ⇌ Coenzyme A + Malonyl-[acyl-carrier protein]  (cytosol)
   Genes: WP_043347888.1 or (WP_009522116.1 and WP_043347888.1)

42. Fatty acid biosynthesis (n-C12:0) (C120SN)
   Acetoacetyl-ACP + 14 H+ + 4 Malonyl-[acyl-carrier protein] + 10 Nicotinamide adenine dinucleotide phosphate - reduced → 4 Acyl carrier protein + 4 CO2 + Dodecanoyl-ACP (n-C12:0ACP) + 5 H2O + 10 Nicotinamide adenine dinucleotide phosphate  (cytosol)
   Genes: (WP_043346934.1 and WP_043347558.1 and WP_043347879.1 and WP_043347885.1) or (WP_043346934.1 and WP_043347558.1 and WP_043347885.1 and WP_043355695.1)

43. Acetyl-CoA ACP transacylase (ACOATA), EC 2.3.1.86
   Acyl carrier protein + Acetyl-CoA ⇌ Acetyl-ACP + Coenzyme A  (cytosol)
   Genes: WP_043347879.1 or WP_043347892.1 or WP_043355695.1 or WP_043355703.1 or (WP_009522116.1 and WP_043347892.1)

44. Beta-ketoacyl-ACP synthase (KAS14), EC 2.3.1.86
   Acetyl-ACP + H+ + Malonyl-[acyl-carrier protein] → Acyl carrier protein + Acetoacetyl-ACP + CO2  (cytosol)
   Genes: WP_043347879.1 or WP_043355695.1 or WP_043355703.1

45. Fatty acid biosynthesis (n-C14:0) (C140SN)
   Acetoacetyl-ACP + 17 H+ + 5 Malonyl-[acyl-carrier protein] + 12 Nicotinamide adenine dinucleotide phosphate - reduced → 5 Acyl carrier protein + 5 CO2 + 6 H2O + Myristoyl-ACP (n-C14:0ACP) + 12 Nicotinamide adenine dinucleotide phosphate  (cytosol)
   Genes: (WP_043346934.1 and WP_043347558.1 and WP_043347879.1 and WP_043347885.1) or (WP_043346934.1 and WP_043347558.1 and WP_043347885.1 and WP_043355695.1)

46. Fatty acid biosynthesis (n-C16:0) (C160SN)
   Acetoacetyl-ACP + 20 H+ + 6 Malonyl-[acyl-carrier protein] + 14 Nicotinamide adenine dinucleotide phosphate - reduced → 6 Acyl carrier protein + 6 CO2 + 7 H2O + 14 Nicotinamide adenine dinucleotide phosphate + Palmitoyl-ACP (n-C16:0ACP)  (cytosol)
   Genes: (WP_043346934.1 and WP_043347558.1 and WP_043347879.1 and WP_043347885.1) or (WP_043346934.1 and WP_043347558.1 and WP_043347885.1 and WP_043355695.1)

47. 3-hydroxy-myristoyl-ACP synthesis (KAS16)
   Dodecanoyl-ACP (n-C12:0ACP) + 2 H+ + Malonyl-[acyl-carrier protein] + Nicotinamide adenine dinucleotide phosphate - reduced → (R)-3-Hydroxytetradecanoyl-[acyl-carrier protein] + Acyl carrier protein + CO2 + Nicotinamide adenine dinucleotide phosphate  (cytosol)
   Genes: (WP_043347879.1 and WP_043347885.1) or (WP_043347885.1 and WP_043355695.1)

48. Beta-ketoacyl-ACP synthase (2) (KAS15), EC 2.3.1.180
   Acetyl-CoA + H+ + Malonyl-[acyl-carrier protein] → Acetoacetyl-ACP + CO2 + Coenzyme A  (cytosol)
   Genes: WP_043347879.1 or WP_043347892.1 or WP_043355703.1

49. Malonyl-ACP decarboxylase (MACPD), EC 4.1.1.87
   H+ + Malonyl-[acyl-carrier protein] → Acetyl-ACP + CO2  (cytosol)
   Genes: WP_043347879.1 or WP_043355695.1 or WP_043355703.1 or (WP_043343831.1 and WP_043343835.1)

50. Acetyl-CoA C-acyltransferase (decanoyl-CoA) (r) (ACACT5r), EC 2.3.1.9
   3-Oxododecanoyl-CoA + Coenzyme A → Acetyl-CoA + Decanoyl-CoA (n-C10:0CoA)  (cytosol)
   Genes: WP_043343621.1 or WP_043343866.1 or WP_043353722.1 or WP_043354059.1 or WP_043357164.1

51. 3-hydroxyacyl-CoA dehydrogenase (3-oxododecanoyl-CoA) (HACD5), EC 1.1.1.35
   3-Oxododecanoyl-CoA + H+ + Nicotinamide adenine dinucleotide - reduced ⇌ (S)-3-Hydroxydodecanoyl-CoA + Nicotinamide adenine dinucleotide  (cytosol)
   Genes: WP_043343619.1 or WP_043353727.1 or WP_043355192.1 or WP_043356328.1 or WP_043358485.1

52. 3-hydroxyacyl-CoA dehydrogenase (3-oxododecanoyl-CoA) (HACD5i), EC 1.1.1.35
   (S)-3-Hydroxydodecanoyl-CoA + Nicotinamide adenine dinucleotide → 3-Oxododecanoyl-CoA + H+ + Nicotinamide adenine dinucleotide - reduced  (cytosol)
   Genes: WP_043344040.1 or WP_043354989.1 or WP_043355192.1 or WP_043358485.1

53. 3-hydroxyacyl-CoA dehydrogenase (3-oxooctadecanoyl-CoA), peroxisomal (HACD8), EC 1.1.1.35
   3-Oxooctadecanoyl-CoA + H+ + Nicotinamide adenine dinucleotide - reduced ⇌ (S)-3-Hydroxyoctadecanoyl-CoA + Nicotinamide adenine dinucleotide  (cytosol)
   Genes: WP_043353727.1 or WP_043355192.1 or WP_043356328.1 or WP_043358485.1

54. 3-hydroxyacyl-CoA dehydrogenase (3-oxooctadecanoyl-CoA) (HACD8i), EC 1.1.1.35
   (S)-3-Hydroxyoctadecanoyl-CoA + Nicotinamide adenine dinucleotide → 3-Oxooctadecanoyl-CoA + H+ + Nicotinamide adenine dinucleotide - reduced  (cytosol)
   Genes: WP_043354989.1 or WP_043355192.1 or WP_043358485.1

Genes: WP_043343621.1, WP_043343866.1, WP_043345333.1, WP_043349089.1, WP_043353722.1, WP_043353986.1, WP_043354059.1, WP_043354247.1, WP_043357059.1, WP_043357164.1, WP_043343137.1, WP_043343148.1, WP_043344969.1, WP_043347984.1, WP_043349608.1, WP_043349611.1, WP_043342953.1, WP_043343616.1, WP_043353750.1, WP_043353917.1, WP_043356858.1, WP_043357259.1, WP_052494831.1, WP_043347879.1, WP_043347892.1, WP_043355695.1, WP_043355703.1, WP_009522116.1, WP_043346934.1, WP_043347558.1, WP_043347885.1, WP_043343868.1, WP_043353207.1, WP_043353449.1, WP_043354937.1, WP_043354989.1, WP_043355184.1, WP_043355888.1, WP_043357214.1, WP_052495031.1, WP_043346634.1, WP_043349911.1, WP_043354211.1, WP_043355192.1, WP_043358485.1, WP_043353727.1, WP_043356328.1, WP_043344040.1, WP_043343619.1, WP_043357893.1, WP_043343831.1, WP_043343835.1, WP_043347888.1